Histidine Biosynthesis in Staphylococcus aureus RF122
Subsystem of Staphylococcus_aureus_RF122_SEED_model (yw595/SEED), a genome-scale metabolic model of Staphylococcus aureus RF122. It holds 7 reactions and 7 genes.

- NAD + L-Histidinol <=> NADH + H+ + L-Histidinal in the cytosol. L-Histidinol:NAD+ oxidoreductase (EC 1.1.1.23), encoded by peg.2478.
- H2O + NAD + L-Histidinal <=> NADH + 2 H+ + L-Histidine in the cytosol. L-Histidinal:NAD+ oxidoreductase (EC 1.1.1.23), encoded by peg.2478.
- D-erythro-imidazol-glycerol-phosphate => H2O + imidazole acetol-phosphate in the cytosol. D-erythro-1-(Imidazol-4-yl)glycerol 3-phosphate hydro-lyase (EC 4.2.1.19), encoded by peg.2477.
- ATP + PRPP => PPi + Phosphoribosyl-ATP in the cytosol. 1-(5-Phospho-D-ribosyl)-ATP:pyrophosphate phosphoribosyl-transferase (EC 2.4.2.17), encoded by peg.2479 and peg.2479 and peg.2480.
- H2O + Phosphoribosyl-ATP => PPi + Phosphoribosyl-AMP in the cytosol. Phosphoribosyl-ATP pyrophosphohydrolase (EC 3.6.1.31), encoded by peg.2473.
- H2O + Phosphoribosyl-AMP <=> phosphoribosylformiminoaicar-phosphate in the cytosol. 1-(5-phospho-D-ribosyl)-AMP 1,6-hydrolase (EC 3.5.4.19), encoded by peg.2473.
- L-Glutamate + H+ + D-erythro-imidazol-glycerol-phosphate + AICAR <=> L-Glutamine + phosphoribulosylformimino-AICAR-phosphate in the cytosol. Imidazole-glycerol-3-phosphate synthase (EC 2.4.2.-, 4.1.3.-, 4.3.2.10), encoded by peg.2474 and peg.2476 and peg.2474.

Genes: peg.2478, peg.2473, peg.2477, peg.2479, peg.2480, peg.2474, peg.2476